# Cardiolipin Biosynthesis CL(16:0/16:1(9Z)/22:5(4Z,7Z,10Z,13Z,16Z)/18:2(9Z,12Z)) (SMP0223756)

Organism: Homo sapiens
Category: Metabolite Pathway / Metabolic

## Summary
Cardiolipin (CL) is an important component of the inner mitochondrial membrane where it constitutes about 20% of the total lipid composition. It is essential for the optimal function of numerous enzymes that are involved in mitochondrial energy metabolism (Wikipedia). Cardiolipin biosynthesis occurs mainly in the mitochondria, but there also exists an alternative synthesis route for CDP-diacylglycerol that takes place in the endoplasmic reticulum. This second route may supplement this pathway. All membrane-localized enzymes are coloured dark green in the image. First, dihydroxyacetone phosphate (or glycerone phosphate) from glycolysis is used by the cytosolic enzyme glycerol-3-phosphate dehydrogenase [NAD(+)] to synthesize sn-glycerol 3-phosphate. Second, the mitochondrial outer membrane enzyme glycerol-3-phosphate acyltransferase esterifies an acyl-group to the sn-1 position of sn-glycerol 3-phosphate to form 1-acyl-sn-glycerol 3-phosphate (lysophosphatidic acid or LPA). Third, the enzyme 1-acyl-sn-glycerol-3-phosphate acyltransferase converts LPA into phosphatidic acid (PA or 1,2-diacyl-sn-glycerol 3-phosphate) by esterifying an acyl-group to the sn-2 position of the glycerol backbone. PA is then transferred to the inner mitochondrial membrane to continue cardiolipin synthesis. Fourth, magnesium-dependent phosphatidate cytidylyltransferase catalyzes the conversion of PA into CDP-diacylglycerol. Fifth, CDP-diacylglycerol--glycerol-3-phosphate 3-phosphatidyltransferase synthesizes phosphatidylglycerophosphate (PGP). Sixth, phosphatidylglycerophosphatase and protein-tyrosine phosphatase dephosphorylates PGP to form phosphatidylglycerol (PG). Last, cardiolipin synthase catalyzes the synthesis of cardiolipin by transferring a phosphatidyl group from a second CDP-diacylglycerol to PG. It requires a divalent metal cation cofactor.

## Reactions among these elements
1. Dihydroxyacetone phosphate + NADH => Glycerol 3-phosphate + NAD; catalyst: Glycerol-3-phosphate dehydrogenase [NAD(+)], cytoplasmic (GPD1)

## Proteins
Glycerol-3-phosphate dehydrogenase [NAD(+)], cytoplasmic (GPD1, P21695); 1-Acyl-sn-glycerol-3-phosphate acyltransferase epsilon (AGPAT5, Q9NUQ2); Phosphatidate cytidylyltransferase 2 (CDS2, O95674); CDP-diacylglycerol--glycerol-3-phosphate 3-phosphatidyltransferase, mitochondrial (PGS1, Q32NB8); Phosphatidylglycerophosphatase and protein-tyrosine phosphatase 1 (PTPMT1, Q8WUK0); Cardiolipin synthase (CRLS1, Q9UJA2); Glycerol-3-phosphate acyltransferase

## Genes in the diagram
GPAM

## Metabolites
CDP-DG(14:0/14:0); CDP-DG(16:0/14:0); Coenzyme A; Cytidine monophosphate; Cytidine triphosphate; Dihydroxyacetone phosphate; Glycerol 3-phosphate; Hydrogen Ion; LysoPA(16:0/0:0); NAD; NADH; Oleoyl-CoA; PA(16:0/14:0); PG(16:0/16:0); PGP(16:0/14:0); Phosphate; Pyrophosphate; Tetradecanoyl-CoA ; Water

## References
PMID 16678169, PMID 21173190, PMID 22409430, PMID 18238778, PMID 16460752, PMID 24549054, PMID 7772607, PMID 14702039, PMID 17974005